Glyoxylate and dicarboxylate metabolism in an organism or community that the file does not name
Subsystem of Aliivibrio_sp_A10_bc56_testmultiplegenomes (TheMEMOLab/SalmonMicrobialGenomeAtlas_SMGA), a genome-scale metabolic model of an organism or community that the file does not name. It holds 7 reactions and 7 genes.

reaction | equation | compartment | EC | gene rule | PMID
Formate Dehydrogenase | Formate + NAD+ => CO2 + NADH | cytosol | 1.2.1.2 | Aliivibrio_sp._A10_bc56__testmultiplegenomes.RAST.CDS.2517 | -
Glyoxylate synthase, reversible | CoA + H+ + L-malate <=> Acetyl-CoA + glyoxylate + H2O | cytosol | - | Aliivibrio_sp._A10_bc56__testmultiplegenomes.RAST.CDS.477 | -
Glyoxylate Oxidase | glyoxylate + H2O + NAD+ => 2 H+ + NADH + oxalate(2-) | cytosol | - | Aliivibrio_sp._A10_bc56__testmultiplegenomes.RAST.CDS.170 or Aliivibrio_sp._A10_bc56__testmultiplegenomes.RAST.CDS.2190 | -
Glycolate dehydrogenase (NAD) | glyoxylate + H+ + NADH => glycolate + NAD+ | cytosol | 1.1.1.26, 1.1.1.29, 1.1.1.79 | Aliivibrio_sp._A10_bc56__testmultiplegenomes.RAST.CDS.903 | -
Phosphoglycolate Phosphatase | 2-phosphonatoglycolate(3-) + H2O => glycolate + phosphate | cytosol | 3.1.3.18 | Aliivibrio_sp._A10_bc56__testmultiplegenomes.RAST.CDS.778 | -
tartronate semialdehyde reductase irreversible | 2-Hydroxy-3-oxopropanoate + H+ + NADH => D-glycerate + NAD+ | cytosol | - | Aliivibrio_sp._A10_bc56__testmultiplegenomes.RAST.CDS.2805 | -
tartronate semialdehyde reductase, NADP | 2-Hydroxy-3-oxopropanoate + H+ + NADPH <=> D-glycerate + NADP+ | cytosol | - | Aliivibrio_sp._A10_bc56__testmultiplegenomes.RAST.CDS.2805 | -

Genes: Aliivibrio_sp._A10_bc56__testmultiplegenomes.RAST.CDS.2517, Aliivibrio_sp._A10_bc56__testmultiplegenomes.RAST.CDS.170, Aliivibrio_sp._A10_bc56__testmultiplegenomes.RAST.CDS.2190, Aliivibrio_sp._A10_bc56__testmultiplegenomes.RAST.CDS.477, Aliivibrio_sp._A10_bc56__testmultiplegenomes.RAST.CDS.903, Aliivibrio_sp._A10_bc56__testmultiplegenomes.RAST.CDS.778, Aliivibrio_sp._A10_bc56__testmultiplegenomes.RAST.CDS.2805